Pathway: Cysteine and methionine metabolism - Yersinia pseudotuberculosis YPIII (serotype O:3)
KEGG pathway ypy00270
Organism: Yersinia pseudotuberculosis YPIII (serotype O:3) (Prokaryotes > Bacteria > Enterobacteria > Yersinia)
Derived from the reference map by orthology, which does not show that the pathway is active here.
Class: Metabolism > Amino acid metabolism

Methionine salvage pathway (module M00034, complete in this genome):
1) L-Methionine => S-Adenosyl-L-methionine. Orthophosphate + Diphosphate + S-Adenosyl-L-methionine <=> ATP + L-Methionine + H2O (R00177, EC 2.5.1.6). Catalysed by S-adenosylmethionine synthetase: YPK_0843.
2) S-Adenosyl-L-methionine => S-Adenosylmethioninamine. S-Adenosyl-L-methionine + H+ <=> S-Adenosylmethioninamine + CO2 (R00178, EC 4.1.1.50). Catalysed by S-adenosylmethionine decarboxylase: YPK_3483.
3) S-Adenosylmethioninamine => 5'-Methylthioadenosine. S-Adenosylmethioninamine + Putrescine <=> 5'-Methylthioadenosine + Spermidine (R01920, EC 2.5.1.16). Catalysed by spermidine synthase: YPK_3482.
4) 5'-Methylthioadenosine => 5-Methylthio-D-ribose. 5'-Methylthioadenosine + H2O <=> Adenine + 5-Methylthio-D-ribose (R01401, EC 3.2.2.9). Catalysed by adenosylhomocysteine nucleosidase: YPK_3454.
5) 5-Methylthio-D-ribose => S-Methyl-5-thio-D-ribose 1-phosphate. ATP + 5-Methylthio-D-ribose <=> ADP + S-Methyl-5-thio-D-ribose 1-phosphate (R04143, EC 2.7.1.100). Catalysed by 5-methylthioribose kinase: YPK_3317.
* Alternative to steps 4-5: 5'-Methylthioadenosine => S-Methyl-5-thio-D-ribose 1-phosphate. 5'-Methylthioadenosine + Orthophosphate <=> Adenine + S-Methyl-5-thio-D-ribose 1-phosphate (R01402, EC 2.4.2.28). Catalysed by purine-nucleoside/S-methyl-5'-thioadenosine phosphorylase / adenosine deaminase: YPK_3350.
6) S-Methyl-5-thio-D-ribose 1-phosphate <=> S-Methyl-5-thio-D-ribulose 1-phosphate (R04420, EC 5.3.1.23). Catalysed by methylthioribose-1-phosphate isomerase: YPK_3318.
7) S-Methyl-5-thio-D-ribulose 1-phosphate => 2,3-Diketo-5-methylthiopentyl-1-phosphate. S-Methyl-5-thio-D-ribulose 1-phosphate <=> 2,3-Diketo-5-methylthiopentyl-1-phosphate + H2O (R07392, EC 4.2.1.109). Catalysed by methylthioribulose-1-phosphate dehydratase: YPK_3321.
8) 2,3-Diketo-5-methylthiopentyl-1-phosphate => 2-Hydroxy-3-keto-5-methylthiopentenyl-1-phosphate. Reaction R07393. No gene is listed for this step.
9) 2-Hydroxy-3-keto-5-methylthiopentenyl-1-phosphate => 1,2-Dihydroxy-5-(methylthio)pent-1-en-3-one. Reaction R07394. No gene is listed for this step.
* Alternative to steps 8-9: 2,3-Diketo-5-methylthiopentyl-1-phosphate => 1,2-Dihydroxy-5-(methylthio)pent-1-en-3-one. 2,3-Diketo-5-methylthiopentyl-1-phosphate + H2O <=> 1,2-Dihydroxy-5-(methylthio)pent-1-en-3-one + Orthophosphate (R07395, EC 3.1.3.77). Catalysed by enolase-phosphatase E1: YPK_3320.
10) 1,2-Dihydroxy-5-(methylthio)pent-1-en-3-one => 4-Methylthio-2-oxobutanoic acid. 1,2-Dihydroxy-5-(methylthio)pent-1-en-3-one + Oxygen <=> 4-Methylthio-2-oxobutanoic acid + Formate (R07364, EC 1.13.11.54). Catalysed by 1,2-dihydroxy-3-keto-5-methylthiopentene dioxygenase: YPK_3319.
11) 4-Methylthio-2-oxobutanoic acid => L-Methionine. 4-Methylthio-2-oxobutanoic acid + L-Glutamate <=> L-Methionine + 2-Oxoglutarate (R07396, EC 2.6.1.57). Catalysed by aromatic-amino-acid transaminase: YPK_3853.

Methionine biosynthesis, aspartate => homoserine => methionine (module M00017, complete in this genome):
1) L-Aspartate => 4-Phospho-L-aspartate. ATP + L-Aspartate <=> ADP + 4-Phospho-L-aspartate (R00480, EC 2.7.2.4). Catalysed by aspartate kinase: YPK_0372; bifunctional aspartokinase / homoserine dehydrogenase 1: YPK_3604; bifunctional aspartokinase / homoserine dehydrogenase 2: YPK_4094.
2) 4-Phospho-L-aspartate => L-Aspartate 4-semialdehyde. L-Aspartate 4-semialdehyde + Orthophosphate + NADP+ <=> 4-Phospho-L-aspartate + NADPH + H+ (R02291, EC 1.2.1.11). Catalysed by aspartate-semialdehyde dehydrogenase: YPK_0141.
3) L-Aspartate 4-semialdehyde <=> L-Homoserine. L-Homoserine + NAD+ <=> L-Aspartate 4-semialdehyde + NADH + H+ (R01773, EC 1.1.1.3). Catalysed by bifunctional aspartokinase / homoserine dehydrogenase 1: YPK_3604; bifunctional aspartokinase / homoserine dehydrogenase 2: YPK_4094. Alternatively: L-Homoserine + NADP+ <=> L-Aspartate 4-semialdehyde + NADPH + H+ (R01775, EC 1.1.1.3). Catalysed by bifunctional aspartokinase / homoserine dehydrogenase 1: YPK_3604; bifunctional aspartokinase / homoserine dehydrogenase 2: YPK_4094.
4) L-Homoserine <=> O-Succinyl-L-homoserine. Succinyl-CoA + L-Homoserine <=> CoA + O-Succinyl-L-homoserine (R01777, EC 2.3.1.46). Catalysed by homoserine O-succinyltransferase/O-acetyltransferase: YPK_0363.
5) O-Succinyl-L-homoserine => L-Cystathionine. O-Succinyl-L-homoserine + L-Cysteine <=> L-Cystathionine + Succinate (R03260, EC 2.5.1.48). Catalysed by cystathionine gamma-synthase: YPK_4095.
6) From the product of step 3: L-Homoserine => O-Phospho-L-homoserine. ATP + L-Homoserine <=> ADP + O-Phospho-L-homoserine (R01771, EC 2.7.1.39). Catalysed by homoserine kinase: YPK_3603.
7) O-Phospho-L-homoserine => L-Cystathionine. Reaction R13363. No gene is listed for this step.
8) L-Cystathionine => L-Homocysteine. L-Cystathionine + H2O <=> L-Homocysteine + Ammonia + Pyruvate (R01286, EC 4.4.1.13). Catalysed by cysteine-S-conjugate beta-lyase: YPK_0671, YPK_3894; cysteine-S-conjugate beta-lyase: YPK_1968, YPK_1417.
9) L-Homocysteine => L-Methionine. 5-Methyltetrahydrofolate + L-Homocysteine <=> Tetrahydrofolate + L-Methionine (R00946, EC 2.1.1.13). Catalysed by 5-methyltetrahydrofolate--homocysteine methyltransferase: YPK_0368. Alternatively: 5-Methyltetrahydropteroyltri-L-glutamate + L-Homocysteine <=> Tetrahydropteroyltri-L-glutamate + L-Methionine (R04405, EC 2.1.1.14). Catalysed by 5-methyltetrahydropteroyltriglutamate--homocysteine methyltransferase: YPK_3952.

Cysteine biosynthesis, serine => cysteine (module M00021, complete in this genome):
1) L-Serine <=> O-Acetyl-L-serine. L-Serine + Acetyl-CoA <=> O-Acetyl-L-serine + CoA (R00586, EC 2.3.1.30). Catalysed by serine O-acetyltransferase: YPK_4136.
2) O-Acetyl-L-serine + Hydrogen sulfide => L-Cysteine. O-Acetyl-L-serine + Hydrogen sulfide <=> L-Cysteine + Acetate (R00897, EC 2.5.1.47). Catalysed by cysteine synthase: YPK_3224, YPK_1429.

Cysteine biosynthesis, methionine => cysteine (module M00609, partly present):
1) L-Methionine => S-Adenosyl-L-methionine. Reaction R00177 (YPK_0843), as in step 1 of module M00034.
2) S-Adenosyl-L-methionine => S-Adenosyl-L-homocysteine. Reaction R10404. No gene is listed for this step.
3) S-Adenosyl-L-homocysteine => S-Ribosyl-L-homocysteine. S-Adenosyl-L-homocysteine + H2O <=> S-Ribosyl-L-homocysteine + Adenine (R00194, EC 3.2.2.9). Catalysed by adenosylhomocysteine nucleosidase: YPK_3454.
4) S-Ribosyl-L-homocysteine => L-Homocysteine. S-Ribosyl-L-homocysteine <=> (S)-4,5-Dihydroxypentane-2,3-dione + L-Homocysteine (R01291, EC 4.4.1.21). Catalysed by S-ribosylhomocysteine lyase: YPK_3368.
5) L-Homocysteine => L-Cystathionine. Reaction R10305. No gene is listed for this step.
6) L-Cystathionine <=> L-Cysteine. Reaction R01001. No gene is listed for this step.

Further reactions:
* S-Adenosyl-L-methionine => S-Adenosyl-L-homocysteine. S-Adenosyl-L-methionine + DNA cytosine <=> S-Adenosyl-L-homocysteine + 5-Methylcytosine in DNA (R04858, EC 2.1.1.37). Catalysed by DNA (cytosine-5)-methyltransferase 1: YPK_2321.
* S-Adenosyl-L-methionine => N-Acyl-L-homoserine lactone + 5'-Methylthioadenosine. Acyl-[acyl-carrier protein] + S-Adenosyl-L-methionine <=> Acyl-carrier protein + 5'-Methylthioadenosine + N-Acyl-L-homoserine lactone (R08940, EC 2.3.1.184). Catalysed by acyl homoserine lactone synthase: YPK_1656, YPK_0792.
* 1,2-Dihydroxy-5-(methylthio)pent-1-en-3-one => 3-(Methylthio)propanoate. 1,2-Dihydroxy-5-(methylthio)pent-1-en-3-one + Oxygen <=> 3-(Methylthio)propanoate + Formate + CO (R07363, EC 1.13.11.53). Catalysed by 1,2-dihydroxy-3-keto-5-methylthiopentene dioxygenase: YPK_3319.
* L-Homoserine => O-Acetyl-L-homoserine. Acetyl-CoA + L-Homoserine <=> CoA + O-Acetyl-L-homoserine (R01776, EC 2.3.1.31). Catalysed by homoserine O-succinyltransferase/O-acetyltransferase: YPK_0363.
* O-Acetyl-L-homoserine => L-Homocysteine. O-Acetyl-L-homoserine + Thiosulfate + Thioredoxin + H+ <=> L-Homocysteine + Sulfite + Thioredoxin disulfide + Acetate (R02026). Catalysed by cystathionine gamma-synthase: YPK_4095.
* O-Acetyl-L-homoserine => L-Cystathionine. O-Acetyl-L-homoserine + L-Cysteine <=> L-Cystathionine + Acetate (R03217, EC 2.5.1.48). Catalysed by cystathionine gamma-synthase: YPK_4095.
* O-Succinyl-L-homoserine => 2-Oxobutanoate. O-Succinyl-L-homoserine + H2O <=> 2-Oxobutanoate + Succinate + Ammonia (R00999, EC 2.5.1.48). Catalysed by cystathionine gamma-synthase: YPK_4095.
* 2-Oxobutanoate <=> (S)-2-Aminobutanoate. (S)-2-Aminobutanoate + 2-Oxoglutarate <=> 2-Oxobutanoate + L-Glutamate (R10991, EC 2.6.1.42). Catalysed by branched-chain amino acid aminotransferase: YPK_4059.
* (S)-2-Aminobutanoate => gamma-L-Glutamyl-L-2-aminobutyrate. ATP + L-Glutamate + (S)-2-Aminobutanoate <=> ADP + Orthophosphate + gamma-L-Glutamyl-L-2-aminobutyrate (R10993, EC 6.3.2.2). Catalysed by glutamate---cysteine ligase: YPK_3369.
* gamma-L-Glutamyl-L-2-aminobutyrate => Ophthalmate. ATP + gamma-L-Glutamyl-L-2-aminobutyrate + Glycine <=> ADP + Orthophosphate + Ophthalmate (R10994, EC 6.3.2.3). Catalysed by glutathione synthase: YPK_0838.
* O-Succinyl-L-homoserine => L-Homocysteine. O-Succinyl-L-homoserine + Hydrogen sulfide <=> L-Homocysteine + Succinate (R01288, EC 2.5.1.48). Catalysed by cystathionine gamma-synthase: YPK_4095.
* L-Cysteine <=> Pyruvate. L-Cysteine + H2O <=> Hydrogen sulfide + Pyruvate + Ammonia (R00782, EC 4.4.1.13). Catalysed by cysteine-S-conjugate beta-lyase: YPK_0671, YPK_3894; cysteine-S-conjugate beta-lyase: YPK_1968, YPK_1417.
* 3-Sulfino-L-alanine => 3-Sulfinylpyruvate. 3-Sulfino-L-alanine + 2-Oxoglutarate <=> 3-Sulfinylpyruvate + L-Glutamate (R02619, EC 2.6.1.1). Catalysed by aspartate aminotransferase: YPK_2650.
* Mercaptopyruvate => Pyruvate. Mercaptopyruvate + Thioredoxin <=> Hydrogen sulfide + Pyruvate + Thioredoxin disulfide (R03105, EC 2.8.1.2). Catalysed by thiosulfate/3-mercaptopyruvate sulfurtransferase: YPK_2866.
* L-Cysteine <=> Mercaptopyruvate. L-Cysteine + 2-Oxoglutarate <=> Mercaptopyruvate + Glutamate (R00896, EC 2.6.1.1). Catalysed by aspartate aminotransferase: YPK_2650.
* L-Cysteate <=> 3-Sulfopyruvate. L-Cysteate + 2-Oxoglutarate <=> 3-Sulfopyruvate + L-Glutamate (R02433, EC 2.6.1.1). Catalysed by aspartate aminotransferase: YPK_2650.
* L-Cysteine <=> D-Cysteine (R00903, EC 5.1.1.10). Catalysed by amino-acid racemase: YPK_1521; amino-acid racemase: YPK_1764.
* D-Cysteine => Pyruvate. D-Cysteine + H2O <=> Hydrogen sulfide + Ammonia + Pyruvate (R01874, EC 4.4.1.15). Catalysed by D-cysteine desulfhydrase: YPK_2377.
* L-Cystine => Thiocysteine. L-Cystine + H2O <=> Pyruvate + Ammonia + Thiocysteine (R02408, EC 4.4.1.13). Catalysed by cysteine-S-conjugate beta-lyase: YPK_0671, YPK_3894; cysteine-S-conjugate beta-lyase: YPK_1968, YPK_1417.
* L-Serine => Dehydroalanine. L-Serine <=> Dehydroalanine + H2O (R00590, EC 4.3.1.17). Catalysed by L-serine dehydratase: YPK_2451.
* O-Phospho-L-serine <=> 3-Phosphonooxypyruvate. O-Phospho-L-serine + 2-Oxoglutarate <=> 3-Phosphonooxypyruvate + L-Glutamate (R04173, EC 2.6.1.52). Catalysed by phosphoserine aminotransferase: YPK_2671.
* 3-Phosphonooxypyruvate <=> 3-Phospho-D-glycerate. 3-Phospho-D-glycerate + NAD+ <=> 3-Phosphonooxypyruvate + NADH + H+ (R01513, EC 1.1.1.95). Catalysed by D-3-phosphoglycerate dehydrogenase / 2-oxoglutarate reductase: YPK_0859, YPK_2773.
* O-Phospho-L-serine => L-Cysteine. O-Phospho-L-serine + Hydrogen sulfide <=> L-Cysteine + Orthophosphate (R07274, EC 2.5.1.47). Catalysed by cysteine synthase: YPK_3224, YPK_1429.
* O-Acetyl-L-serine => S-Sulfo-L-cysteine. O-Acetyl-L-serine + Thiosulfate <=> S-Sulfo-L-cysteine + Acetate (R03132, EC 2.5.1.144). Catalysed by S-sulfo-L-cysteine synthase (O-acetyl-L-serine-dependent): YPK_1412.
* L-Methionine S-oxide => L-Methionine. L-Methionine + Thioredoxin disulfide + H2O <=> L-Methionine S-oxide + Thioredoxin (R02025, EC 1.8.4.14). Catalysed by L-methionine (R)-S-oxide reductase: YPK_1781.
* (2R)-3-Sulfolactate <=> 3-Sulfopyruvate. (2R)-3-Sulfolactate + NAD+ <=> 3-Sulfopyruvate + NADH + H+ (R07136, EC 1.1.1.37). Catalysed by malate dehydrogenase: YPK_3761.

Modules complete in this genome:
* Cysteine biosynthesis, serine => cysteine (M00021)
* Methionine salvage pathway (M00034)
* Methionine biosynthesis, aspartate => homoserine => methionine (M00017)
